One subsystem of 153 (SBRG/bigg_models), a genome-scale metabolic model of an organism or community that the file does not name: 47 reactions and 25 genes.

1. 1,4-alpha-D-glucan transport via diffusion (extracellular to periplasm) irreversible, EC 2.4.1.161
   1,4-alpha-D-glucan [extracellular] => 1,4-alpha-D-glucan [periplasm]
   Genes: ETEC_4291

2. N-acetylneuraminate transport via diffusion (extracellular to periplasm)
   N-Acetylneuraminate [extracellular] <=> N-Acetylneuraminate [periplasm]
   Genes: ETEC_4623 or ETEC_0997 or ETEC_2349

3. Adenosine transport via diffusion (extracellular to periplasm)
   Adenosine [extracellular] <=> Adenosine [periplasm]
   Genes: ETEC_0464

4. Adenosylcobalimin transport via ton system (extermal)
   Adenosylcobalamin [extracellular] + H+ [periplasm] => H+ [cytosol] + Adenosylcobalamin [periplasm]
   Genes: ETEC_4234 and (ETEC_1354 and ETEC_3278 and ETEC_3279)

5. Aerobactin secretion (to extracellular)
   aerobactin minus Fe3 [periplasm] + H+ [periplasm] => aerobactin minus Fe3 [extracellular] + H+ [cytosol]

6. Aerobactin transport via ton system (extracellular)
   Aerobactin [extracellular] + H+ [periplasm] => Aerobactin [periplasm] + H+ [cytosol]

7. Cobinamide transport via ton system (extermal)
   Cobinamide [extracellular] + H+ [periplasm] => H+ [cytosol] + Cobinamide [periplasm]
   Genes: ETEC_4234 and (ETEC_1354 and ETEC_3278 and ETEC_3279)

8. Cob(1)alamin transport via ton system (extermal)
   H+ [periplasm] + Cob(I)alamin [extracellular] => Cob(I)alamin [periplasm] + H+ [cytosol]
   Genes: ETEC_4234 and (ETEC_1354 and ETEC_3278 and ETEC_3279)

9. Chloramphenicol transport via TolC system
   H+ [periplasm] + Chloramphenicol [periplasm] => Chloramphenicol [extracellular] + H+ [cytosol]
   Genes: ETEC_0515 and ETEC_2574 and ETEC_3307

10. Coprogen transport via ton system (extracellular)
   H+ [periplasm] + coprogen [extracellular] => H+ [cytosol] + coprogen [periplasm]
   Genes: ETEC_1167 and (ETEC_1354 and ETEC_3278 and ETEC_3279)

11. Copper transport out via proton antiport
   Cu+ [cytosol] + H+ [extracellular] => H+ [cytosol] + Cu+ [extracellular]
   Genes: ETEC_0600 and ETEC_0601 and ETEC_0602 and ETEC_0603

12. Deoxyadenosine transport via diffusion (extracellular to periplasm)
   Deoxyadenosine [extracellular] <=> Deoxyadenosine [periplasm]
   Genes: ETEC_0464

13. Deoxycytidine transport via diffusion (extracellular to periplasm)
   Deoxycytidine [extracellular] <=> Deoxycytidine [periplasm]
   Genes: ETEC_0464

14. Fatty acid (dodecanoate) transport via facilitated irreversible diffusion (extracellular to periplasm)
   Dodecanoate (n-C12:0) [extracellular] => Dodecanoate (n-C12:0) [periplasm]
   Genes: ETEC_2479

15. Doxorubicin transport via TolC system
   H+ [periplasm] + doxorubicin [periplasm] => doxorubicin [extracellular] + H+ [cytosol]
   Genes: ETEC_0515 and ETEC_2574 and ETEC_3307

16. Deoxyuridine transport via diffusion (extracellular to periplasm)
   Deoxyuridine [extracellular] <=> Deoxyuridine [periplasm]
   Genes: ETEC_0464

17. Ferric-dicitrate transport via ton system (extracellular)
   Fe(III)dicitrate [extracellular] + H+ [periplasm] => H+ [cytosol] + Fe(III)dicitrate [periplasm]
   Genes: ETEC_3162 and (ETEC_1354 and ETEC_3278 and ETEC_3279)

18. Ferric 2,3-dihydroxybenzoylserine transport via ton system (extracellular)
   ferric 2,3-dihydroxybenzoylserine [extracellular] + H+ [periplasm] => H+ [cytosol] + ferric 2,3-dihydroxybenzoylserine [periplasm]
   Genes: (ETEC_0872 and (ETEC_1354 and ETEC_3278 and ETEC_3279)) or (ETEC_2290 and (ETEC_1354 and ETEC_3278 and ETEC_3279))

19. Fe(III)hydroxamine transport via ton system (extracellular)
   H+ [periplasm] + Fe(III)hydroxamate [extracellular] => H+ [cytosol] + Fe(III)hydroxamate [periplasm]
   Genes: ETEC_0146 and (ETEC_1354 and ETEC_3278 and ETEC_3279)

20. Ferrichrome transport via ton system (extracellular)
   H+ [periplasm] + Ferrichrome [extracellular] => Ferrichrome [periplasm] + H+ [cytosol]
   Genes: ETEC_0146 and (ETEC_1354 and ETEC_3278 and ETEC_3279)

21. Fe-enterobactin transport via ton system (extracellular)
   Fe-enterobactin [extracellular] + H+ [periplasm] => H+ [cytosol] + Fe-enterobactin [periplasm]
   Genes: ETEC_0613 and (ETEC_1354 and ETEC_3278 and ETEC_3279)

22. Ferroxamine transport via ton system (extracellular)
   H+ [periplasm] + ferroxamine [extracellular] => H+ [cytosol] + ferroxamine [periplasm]
   Genes: ETEC_0146 and (ETEC_1354 and ETEC_3278 and ETEC_3279)

23. Fusidic acid transport via TolC system
   H+ [periplasm] + fusidic acid [periplasm] => fusidic acid [extracellular] + H+ [cytosol]
   Genes: ETEC_0515 and ETEC_2574 and ETEC_3307

24. GLCtexi
   D-Glucose [extracellular] => D-Glucose [periplasm]
   Genes: ETEC_4291

25. Guanine transport via diffusion (extracellular to periplasm)
   Guanine [extracellular] <=> Guanine [periplasm]
   Genes: ETEC_0464

26. Hexadecanoate transport via facilitated irreversible diffusion (extracellular to periplasm)
   Hexadecanoate (n-C16:0) [extracellular] => Hexadecanoate (n-C16:0) [periplasm]
   Genes: ETEC_2479

27. Hexadecenoate transport via facilitated irreversible diffusion (extracellular to periplasm)
   Hexadecenoate (n-C16:1) [extracellular] => Hexadecenoate (n-C16:1) [periplasm]
   Genes: ETEC_2479

28. Inosine transport via diffusion (extracellular to periplasm)
   Inosine [extracellular] <=> Inosine [periplasm]
   Genes: ETEC_0464

29. Maltohexaose transport via diffusion (extracellular to periplasm) irreversible
   Maltohexaose [extracellular] => Maltohexaose [periplasm]
   Genes: ETEC_4291

30. MaltopentaoseMaltotriose transport via diffusion (extracellular to periplasm) irreversible
   Maltopentaose [extracellular] => Maltopentaose [periplasm]
   Genes: ETEC_4291

31. Maltotriose transport via diffusion (extracellular to periplasm) irreversible
   Maltotriose [extracellular] => Maltotriose [periplasm]
   Genes: ETEC_4291

32. MaltotetraoseMaltotriose transport via diffusion (extracellular to periplasm) irreversible
   Maltotetraose [extracellular] => Maltotetraose [periplasm]
   Genes: ETEC_4291

33. MaltoseMaltotriose transport via diffusion (extracellular to periplasm) irreversible
   Maltose [extracellular] => Maltose [periplasm]
   Genes: ETEC_4291

34. Minocycline transport via TolC system
   H+ [periplasm] + minocycline [periplasm] => minocycline [extracellular] + H+ [cytosol]
   Genes: ETEC_0515 and ETEC_2574 and ETEC_3307

35. Myo-inositol phosphate transport via diffusion (extracellular to periplasm)
   myo-Inositol hexakisphosphate [extracellular] => myo-Inositol hexakisphosphate [periplasm]

36. Octadecanoate transport via facilitated irreversible diffusion (extracellular to periplasm)
   octadecanoate (n-C18:0) [extracellular] => octadecanoate (n-C18:0) [periplasm]
   Genes: ETEC_2479

37. Octadecenoate (n-C18:1) transport via facilitated irreversible diffusion (extracellular to periplasm)
   octadecenoate (n-C18:1) [extracellular] => octadecenoate (n-C18:1) [periplasm]
   Genes: ETEC_2479

38. Protoheme transport irreversible out via diffusion (periplasm to extracellular)
   Protoheme [periplasm] => Protoheme [extracellular]

39. Tetradecanoate transport via facilitated irreversible diffusion (extracellular to periplasm)
   tetradecanoate (n-C14:0) [extracellular] => tetradecanoate (n-C14:0) [periplasm]
   Genes: ETEC_2479

40. Tetradecenoate transport via facilitated irreversible diffusion (extracellular to periplasm)
   tetradecenoate (n-C14:1) [extracellular] => tetradecenoate (n-C14:1) [periplasm]
   Genes: ETEC_2479

41. Tetracycline transport via TolC system
   tetracycline [periplasm] + H+ [periplasm] => H+ [cytosol] + tetracycline [extracellular]
   Genes: ETEC_0515 and ETEC_2574 and ETEC_3307

42. Uridine transport via diffusion (extracellular to periplasm)
   Uridine [extracellular] <=> Uridine [periplasm]
   Genes: ETEC_0464

43. 4-hydroxyphenylacetate transport via diffusion (extracellular to periplasm)
   4-Hydroxyphenylacetate [extracellular] <=> 4-Hydroxyphenylacetate [periplasm]
   Genes: ETEC_0264 or ETEC_0997 or ETEC_1451 or ETEC_2349

44. Novobiocin transport via diffusion (extracellular to periplasm)
   novobiocin [extracellular] <=> novobiocin [periplasm]
   Genes: none (spontaneous)

45. Novobiocin transport via TolC system
   novobiocin [periplasm] + H+ [periplasm] => H+ [cytosol] + novobiocin [extracellular]
   Genes: ETEC_0515 and ETEC_2574 and ETEC_3307

46. Rifampin transport via diffusion (extracellular to periplasm)
   rifampin [extracellular] <=> rifampin [periplasm]
   Genes: none (spontaneous)

47. Rifampin transport via TolC system
   H+ [periplasm] + rifampin [periplasm] => H+ [cytosol] + rifampin [extracellular]
   Genes: ETEC_0515 and ETEC_2574 and ETEC_3307

Genes: ETEC_4291, ETEC_4623, ETEC_0997, ETEC_2349, ETEC_0464, ETEC_4234, ETEC_1354, ETEC_3278, ETEC_3279, ETEC_0515, ETEC_2574, ETEC_3307, ETEC_1167, ETEC_0600, ETEC_0601, ETEC_0602, ETEC_0603, ETEC_2479, ETEC_3162, ETEC_0872, ETEC_2290, ETEC_0146, ETEC_0613, ETEC_0264, ETEC_1451

Subsystem: Transport, Outer Membrane